One subsystem of EMBL GEMs Bradyrhizobium elkanii USDA 76, a genome-scale metabolic model of Bradyrhizobium elkanii USDA 76: 14 reactions and 11 genes.
The model file names no subsystems; reactions are grouped by the subsystem or pathway that their identifiers have in BiGG, VMH, KEGG or MetaCyc, so a group may be only a fragment of its pathway.

1. Glucose 6-phosphate dehydrogenase, EC 1.1.1.49
   D-Glucose 6-phosphate + NADP+ <=> 6-phospho-D-glucono-1,5-lactone + H+ + NADPH  (cytosol)
   Genes: zwf

2. 6-phosphogluconolactonase, EC 3.1.1.31
   6-phospho-D-glucono-1,5-lactone + H2O => 6-Phospho-D-gluconate + H+  (cytosol)
   Genes: pgl

3. 6-phosphogluconate dehydratase, EC 4.2.1.12
   6-Phospho-D-gluconate => 2-Dehydro-3-deoxy-D-gluconate 6-phosphate + H2O  (cytosol)
   Genes: JEY66_RS29355

4. 2-dehydro-3-deoxy-phosphogluconate aldolase, EC 4.1.2.55
   2-Dehydro-3-deoxy-D-gluconate 6-phosphate => Glyceraldehyde 3-phosphate + Pyruvate  (cytosol)
   Genes: eda

5. Transaldolase, EC 2.2.1.2
   Glyceraldehyde 3-phosphate + Sedoheptulose 7-phosphate <=> D-Erythrose 4-phosphate + D-Fructose 6-phosphate  (cytosol)
   Genes: JEY66_RS13255

6. Sedoheptulose 1,7-bisphosphate D-glyceraldehyde-3-phosphate-lyase, EC 4.1.2.13
   Sedoheptulose 1,7-bisphosphate <=> Dihydroxyacetone phosphate + D-Erythrose 4-phosphate  (cytosol)
   Genes: fba

7. Transketolase, EC 2.2.1.1
   D-Erythrose 4-phosphate + D-Xylulose 5-phosphate <=> D-Fructose 6-phosphate + Glyceraldehyde 3-phosphate  (cytosol)
   Genes: tkt

8. Transketolase, EC 2.2.1.1
   Alpha-D-Ribose 5-phosphate + D-Xylulose 5-phosphate <=> Glyceraldehyde 3-phosphate + Sedoheptulose 7-phosphate  (cytosol)
   Genes: tkt

9. Phosphofructokinase (s7p), EC 2.7.1.11
   ATP + Sedoheptulose 7-phosphate => ADP + H+ + Sedoheptulose 1,7-bisphosphate  (cytosol)
   Genes: JEY66_RS32060

10. Phosphogluconate dehydrogenase, EC 1.1.1.44
   6-Phospho-D-gluconate + NADP+ => CO2 + NADPH + D-Ribulose 5-phosphate  (cytosol)
   Genes: gnd

11. Ribulose 5-phosphate 3-epimerase, EC 5.1.3.1
   D-Ribulose 5-phosphate <=> D-Xylulose 5-phosphate  (cytosol)
   Genes: rpe

12. Ribose-5-phosphate isomerase, EC 5.3.1.6
   Alpha-D-Ribose 5-phosphate <=> D-Ribulose 5-phosphate  (cytosol)
   Genes: rpiA

13. Glucose 6 phosphate isomerase, EC 5.3.1.9
   D-Glucose 6-phosphate <=> Beta D glucose 6 phosphate  (cytosol)

14. Beta-D-Glucose-6-phosphate NADP+ 1-oxoreductase, EC 1.1.1.49
   NADP+ + Beta D glucose 6 phosphate => 6-phospho-D-glucono-1,5-lactone + H+ + NADPH  (cytosol)
   Genes: zwf

Subsystem: Pentose phosphate pathway